Ubiquinone and other terpenoid-quinone biosynthesis in Salmonella enterica subsp enterica serovar Typhimurium str D23580
Subsystem of AGORA2 Salmonella enterica subsp enterica serovar Typhimurium str D23580, a genome-scale metabolic model of Salmonella enterica subsp enterica serovar Typhimurium str D23580, version 2.01. It holds 23 reactions and 17 genes.

1. oxidoreductase, EC 1.14.13.-
   2-Octaprenyl-3-methyl-6-methoxy-1,4-benzoquinone + NADPH + O2 → H2O + NADP+ + 2-Octaprenyl-3-methyl-5-hydroxy-6-methoxy-1,4-benzoquinone  (cytosol)
   Genes: 568708.3.750_16.peg

2. 3-demethylubiquinone-9 3-o-methyltransferase, EC 2.1.1.64
   S-Adenosyl-L-methionine + 2-Octaprenyl-3-methyl-5-hydroxy-6-methoxy-1,4-benzoquinone ⇌ S-Adenosyl-L-homocysteine + Ubiquinone-8  (cytosol)
   Genes: 568708.3.2434_11.peg or 568708.3.2434_11.peg

3. S-adenosylmethione:2-demthylmenaquinone methyltransferase (menaquinone 8)
   2-Demethylmenaquinone 8 + S-Adenosyl-L-methionine ⇌ S-Adenosyl-L-homocysteine + H+ + Menaquinone 8  (cytosol)
   Genes: 568708.3.4206.peg

4. S-adenosylmethione:2-demthylmenaquinole methyltransferase (menaquinone 8), EC 2.1.1.163
   2-Demethylmenaquinol 8 + S-Adenosyl-L-methionine → S-Adenosyl-L-homocysteine + H+ + Menaquinol 8  (cytosol)

5. Chorismate pyruvate lyase, EC 4.1.3.40
   chorismate → 4-hydroxybenzoate + Pyruvate  (cytosol)
   Genes: 568708.3.4470_1.peg

6. Hydroxybenzoate octaprenyltransferase, EC 2.5.1.39
   4-hydroxybenzoate + all-trans-Octaprenyl diphosphate → 3-Octaprenyl-4-hydroxybenzoate + Diphosphate  (cytosol)
   Genes: 568708.3.4471_4.peg

7. Octaprenyl-hydroxybenzoate decarboxylase, EC 4.1.1.-
   3-Octaprenyl-4-hydroxybenzoate + H+ → 2-Octaprenylphenol + CO2  (cytosol)
   Genes: 568708.3.4214_6.peg

8. 2-Octaprenylphenol hydroxylase (anaerobic)
   2-Octaprenylphenol + 2 ATP + 3 H2O + NAD+ → 2-Octaprenyl-6-hydroxyphenol + 2 ADP + 3 H+ + NADH + 2 phosphate  (cytosol)

9. 2-octaprenyl-6-hydroxyphenol methylase, EC 2.1.1.222, 2.1.1.64
   2-Octaprenyl-6-hydroxyphenol + S-Adenosyl-L-methionine → 2-Octaprenyl-6-methoxyphenol + S-Adenosyl-L-homocysteine + H+  (cytosol)
   Genes: 568708.3.2434_11.peg or 568708.3.2434_11.peg

10. 2-octaprenyl-6-methoxyphenol hydroxylase, EC 1.14.13.-
   2-Octaprenyl-6-methoxyphenol + O2 → 2-Octaprenyl-6-methoxy-1,4-benzoquinone + H2O  (cytosol)
   Genes: 568708.3.3216.peg

11. 2-octaprenyl-6-methoxyphenol hydroxylase (anaerobic), EC 1.14.13.-
   2-Octaprenyl-6-methoxyphenol + 2 ATP + 3 H2O + NAD+ → 2-Octaprenyl-6-methoxy-1,4-benzoquinol + 2 ADP + 3 H+ + NADH + 2 phosphate  (cytosol)

12. 2-Octaprenyl-6-methoxy-benzoquinol methylase, EC 2.1.1.201
   2-Octaprenyl-6-methoxy-1,4-benzoquinol + S-Adenosyl-L-methionine → 2-Octaprenyl-3-methyl-6-methoxy- 1,4-benzoquinol + S-Adenosyl-L-homocysteine + H+  (cytosol)

13. 2-Octaprenyl-3-methyl-6-methoxy-1,4-benzoquinol hydroxylase (anaerobic), EC 1.14.13.-
   2-Octaprenyl-3-methyl-6-methoxy- 1,4-benzoquinol + 2 ATP + 3 H2O + NAD+ → 2-Octaprenyl-3-methyl-5-hydroxy-6-methoxy-1,4-benzoquinol + 2 ADP + 3 H+ + NADH + 2 phosphate  (cytosol)

14. 3-Dimethylubiquinonol 3-methyltransferase, EC 2.1.1.64
   2-Octaprenyl-3-methyl-5-hydroxy-6-methoxy-1,4-benzoquinol + S-Adenosyl-L-methionine → S-Adenosyl-L-homocysteine + H+ + Ubiquinol-8  (cytosol)

15. isochorismate synthase, EC 5.4.99.6
   chorismate ⇌ Isochorismate  (cytosol)
   Genes: 568708.3.2470.peg

16. 2-succinyl-5-enolpyruvyl-6-hydroxy-3-cyclohexene-1-carboxylic-acid synthase, EC 2.2.1.9
   2-Oxoglutarate + H+ + Isochorismate → 2-Succinyl-5-enolpyruvyl-6-hydroxy-3-cyclohexene-1-carboxylate + CO2  (cytosol)
   Genes: 568708.3.2469.peg

17. 2-succinyl-6-hydroxy-2,4-cyclohexadiene-1-carboxylate synthase, EC 4.2.99.20
   2-Succinyl-5-enolpyruvyl-6-hydroxy-3-cyclohexene-1-carboxylate → 2-Succinyl-6-hydroxy-2,4-cyclohexadiene-1-carboxylate + Pyruvate  (cytosol)
   Genes: 568708.3.2468.peg

18. O-succinylbenzoate-CoA synthase, EC 4.2.1.-
   2-Succinyl-6-hydroxy-2,4-cyclohexadiene-1-carboxylate → H2O + o-Succinylbenzoate  (cytosol)
   Genes: 568708.3.2466.peg

19. o-succinylbenzoate-CoA ligase, EC 6.2.1.26
   ATP + CoA + o-Succinylbenzoate → AMP + Diphosphate + O-Succinylbenzoyl-CoA  (cytosol)
   Genes: 568708.3.2465.peg

20. 1,4-dihydroxy-2-naphthoyl-CoA synthase
   H+ + O-Succinylbenzoyl-CoA → 1,4-Dihydroxy-2-naphthoyl-CoA + H2O  (cytosol)
   Genes: STMMW_RS12035 or STMMW_RS15965

21. 1,4-dihydroxy-2-naphthoyl-CoA hydrolase
   1,4-Dihydroxy-2-naphthoyl-CoA + H2O → CoA + 1,4-Dihydroxy-2-naphthoate + H+  (cytosol)
   Genes: 568708.3.1438.peg

22. 1,4-dihydroxy-2-naphthoate octaprenyltransferase
   1,4-Dihydroxy-2-naphthoate + all-trans-Octaprenyl diphosphate → 2-Demethylmenaquinone 8 + CO2 + H+ + Diphosphate  (cytosol)
   Genes: 568708.3.4327.peg

23. naphthoate synthase, EC 4.1.3.36
   O-Succinylbenzoyl-CoA → CoA + 1,4-Dihydroxy-2-naphthoate  (cytosol)
   Genes: 568708.3.2467.peg